Path2Models BMID000000141516: Tropane, piperidine and pyridine alkaloid biosynthesis
Organism: Kocuria rhizophila (strain ATCC 9341 / DSM 348 / NBRC 103217 / DC2201)
2 reactions and 6 genes.
The model assigns no subsystems; reactions are grouped by the KEGG pathway of their KEGG reaction, so a group may be only a fragment of its pathway. Arrows are two-way because the pipeline did not curate directions.

- 2-oxoglutarate + L-phenylalanine <-> keto-phenylpyruvate + L-glutamate in the intracellular. L-Phenylalanine:2-oxoglutarate aminotransferase (EC 2.6.1.1, 2.6.1.24, 2.6.1.42, 2.6.1.5, 2.6.1.57, 2.6.1.58, 2.6.1.60, 2.6.1.7, 2.6.1.9), encoded by KRH_03430 or KRH_15740 or KRH_20190 or MetaCyc_GJ8F_351_MONOMER or MetaCyc_GJ8F_2073_MONOMER or MetaCyc_GJ8F_595_MONOMER.
- pyruvate + L-phenylalanine <-> keto-phenylpyruvate + L-alanine zwitterion in the intracellular. L-phenylalanine:pyruvate aminotransferase (EC 2.6.1.58), encoded by KRH_03430 or KRH_15740 or KRH_20190.

Genes: KRH_03430, KRH_15740, KRH_20190, MetaCyc_GJ8F_351_MONOMER, MetaCyc_GJ8F_2073_MONOMER, MetaCyc_GJ8F_595_MONOMER